Biosynthesis of ansamycins in Variovorax paradoxus (strain EPS)
Subsystem of Path2Models BMID000000141988, a genome-scale metabolic model of Variovorax paradoxus (strain EPS). It holds 1 reaction and 1 gene.
The model assigns no subsystems; reactions are grouped by the KEGG pathway of their KEGG reaction, so a group may be only a fragment of its pathway. Arrows are two-way because the pipeline did not curate directions.

1. sedoheptulose-7-phosphate:D-glyceraldehyde-3-phosphate glycolaldehydetransferase, EC 2.2.1.-, 2.2.1.1
   sedoheptulose 7-phosphate(2-) + 1-deoxy-1-imino-D-erythrose 4-phosphate <-> 3-amino-3-deoxy-D-fructose 6-phosphate + D-ribose 5-phosphate  (intracellular)
   Genes: Varpa_5974